AGORA2 Escherichia coli 2867750: Urea cycle
Organism: Escherichia coli 2867750
9 reactions and 18 genes.

reaction | equation | compartment | EC | gene rule | PMID
N-acetylglutamate synthase | Acetyl-CoA + L-glutamate => N-acetyl-L-glutamate(2-) + Coenzyme A + proton | cytosol | 2.3.1.1 | 1116031.3.3273_1.peg | -
Acetylornithine deacetylase, reversible | N(2)-acetyl-L-ornithine + Water <=> Acetate + Ornithine | cytosol | 3.5.1.14, 3.5.1.16 | 1116031.3.1390_14.peg or 1116031.3.2009_10.peg or 1116031.3.3089_14.peg or 1116031.3.3869_8.peg | -
Glycine Amidinotransferase, Cytosolic | L-arginine + Glycine <=> guanidinoacetic acid + Ornithine | cytosol | 2.1.4.1 | EC2867750_RS22930 or WP_001389213.1 or EC2867750_RS04480 or EC2867750_RS00020 | -
ornithine carbamoyltransferase | Carbamoyl phosphate + Ornithine <=> L-citrulline + proton + hydrogenphosphate | cytosol | 2.1.3.3 | 1116031.3.4836_21.peg | -
Ornithine Decarboxylase | proton + Ornithine => Carbon dioxide + Putrescine | cytosol | 4.1.1.17 | (EC2867750_RS03455 or WP_024173032.1 or EC2867750_RS17470) or (EC2867750_RS16720 or WP_001120707.1) | -
Spermidine Synthase | S-Adenosylmethioninamine + Putrescine => 5-Methylthioadenosine + proton + Spermidine | cytosol | 2.5.1.16 | EC2867750_RS00600 | -
N-acetyl-g-glutamyl-phosphate reductase | 2-acetamido-5-oxopentanoate + Nicotinamide adenine dinucleotide phosphate + hydrogenphosphate <=> N-acetyl-L-gamma-glutamyl phosphate(3-) + proton + Nicotinamide adenine dinucleotide phosphate - reduced | cytosol | 1.2.1.38 | 1116031.3.4514.peg | -
L-Glutamate 5-Semialdehyde Dehydratase (Spontaneous) | L-Glutamate 5-semialdehyde => 1-Pyrroline-5-carboxylate + Water + proton | cytosol | - | - | -
L-Glutamine:Pyruvate Aminotransferase | L-glutamine + Pyruvate => 2-oxoglutaramate + L-alanine | cytosol | 2.6.1.15 | WP_001707032.1 | -

Genes: 1116031.3.3273_1.peg, 1116031.3.1390_14.peg, 1116031.3.2009_10.peg, 1116031.3.3089_14.peg, 1116031.3.3869_8.peg, 1116031.3.4514.peg, EC2867750_RS22930, WP_001389213.1, EC2867750_RS04480, EC2867750_RS00020, 1116031.3.4836_21.peg, EC2867750_RS03455, WP_024173032.1, EC2867750_RS17470, EC2867750_RS16720, WP_001120707.1, EC2867750_RS00600, WP_001707032.1